AGORA2 Escherichia coli DEC12B: Galactose metabolism
Organism: Escherichia coli DEC12B
15 reactions and 20 genes.

- 6-Phospho-D-galactose <-> D-Tagatose 6-phosphate in the cytosol. galactose-6-phosphate isomerase (EC 5.3.1.26), encoded by BD23_RS24425 or WP_000151708.1.
- Galactitol 1-phosphate + NAD+ <-> H+ + NADH + D-Tagatose 6-phosphate in the cytosol. Galactitol-1-phosphate dehydrogenase (EC 1.1.1.251), encoded by (BD23_RS12595 or WP_000844219.1) or (BD23_RS12595 or WP_000844219.1).
- D-Galactonate -> 2-Dehydro-3-deoxy-D-galactonate + H2O in the cytosol. galactonate dehydratase (EC 4.2.1.6), encoded by BD23_RS03585 or BD23_RS03585.
- 2-Dehydro-3-deoxy-D-galactonate + ATP -> 2-Dehydro-3-deoxy-D-galactonate 6-phosphate + ADP + H+ in the cytosol. 2-dehydro-3-deoxygalactonokinase (EC 2.7.1.58), encoded by BD23_RS03595.
- 2-Dehydro-3-deoxy-D-galactonate 6-phosphate <-> Glyceraldehyde 3-phosphate + Pyruvate in the cytosol. 2-dehydro-3-deoxy-6-phosphogalactonate aldolase (EC 4.1.2.21), encoded by BD23_RS03590 or BD23_RS07035.
- D-Tagatose 1,6-biphosphate <-> Dihydroxyacetone phosphate + Glyceraldehyde 3-phosphate in the cytosol. Tagatose-bisphosphate aldolase (EC 4.1.2.40), encoded by BD23_RS06540.
- Galactitol 1-phosphate + NAD+ <-> L-Tagatose 6-phosphate + NADH in the cytosol. galactitol-1-phosphate:NAD+ oxidoreductase, encoded by WP_000844219.1 or BD23_RS12595.
- 3-Ketolactose + H2O <-> 3-Keto-beta-D-galactose + beta D-glucose in the cytosol. 3-Ketolactose galactohydrolase, encoded by BD23_RS23120.
- H2O + Lactose -> D-Galactose + D-glucose in the cytosol. b-galactosidase (EC 3.2.1.23), encoded by BD23_RS23120 or BD23_RS23120.
- ATP + D-Galactose -> ADP + D-galactopyranose 1-phosphate + H+ in the cytosol. Galactokinase (EC 2.7.1.6), encoded by BD23_RS20920 or WP_000053415.1.
- D-galactopyranose 1-phosphate + H+ + UTP <-> Diphosphate + UDP-D-galactose(2-) in the cytosol. Galactose-1-Phosphate Uridylyltransferase (EC 2.7.7.10, 2.7.7.64), encoded by BD23_RS20915 or WP_000191518.1.
- UDPglucose <-> UDP-D-galactose(2-) in the cytosol. UDPglucose 4-Epimerase (EC 5.1.3.2), encoded by WP_001265443.1 or BD23_RS20910.
- D-galactopyranose 1-phosphate + UDPglucose <-> D-Glucose 1-phosphate + UDP-D-galactose(2-) in the cytosol. UDPglucose-Hexose-1-Phosphate Uridylyltransferase (EC 2.7.7.12), no gene assigned.
- D-Glucose 1-phosphate + H+ + UTP <-> Diphosphate + UDPglucose in the cytosol. UTP-Glucose-1-Phosphate Uridylyltransferase (EC 2.7.7.9), encoded by WP_000718995.1 or BD23_RS12785 or BD23_RS17800.
- 1,4-Lactone + H2O <-> 4-Hydroxyacid + H+ in the cytosol. 1,4-Lactone hydroxyacylhydrolase, encoded by WP_000635545.1.